Vitamin B6 metabolism in Staphylococcus epidermidis VCU071
Subsystem of AGORA2 Staphylococcus epidermidis VCU071, a genome-scale metabolic model of Staphylococcus epidermidis VCU071, version 2.01. It holds 6 reactions and 9 genes.

reaction | equation | compartment | EC | gene rule | PMID
4-Hydroxy-L-threonine synthase | H2O + O-Phospho-4-hydroxy-L-threonine -> 4-Hydroxy-L-threonine + phosphate | cytosol | 4.2.3.1 | WP_002473651.1 or SEVCU071_RS08660 | -
Erythronate 4-phosphate (4per) dehydrogenase | 4-Phospho-D-erythronate + NAD+ <-> H+ + NADH + 2-Oxo-3-hydroxy-4-phosphobutanoate | cytosol | 1.1.1.290 | 904325.3.2015_4.peg or 904325.3.979_4.peg | -
Pyridoxine biosynthesis glutamine amidotransferase | Glyceraldehyde 3-phosphate + L-glutamine + D-ribulose 5-phosphate(2-) -> L-glutamate + 3 H2O + H+ + phosphate + Pyridoxal 5-phosphate | cytosol | 2.4.2.- | SEVCU071_RS04310 or SEVCU071_RS04305 | -
Pyridoxamine Kinase | ATP + Pyridoxamine -> ADP + H+ + Pyridoxamine 5-phosphate | cytosol | 2.7.1.35 | WP_002473733.1 or SEVCU071_RS08655 | -
Pyridoxal Kinase | ATP + Pyridoxal -> ADP + H+ + Pyridoxal 5-phosphate | cytosol | 2.7.1.35 | 904325.3.972_12.peg | -
Pyridoxine Kinase | ATP + Pyridoxine -> ADP + H+ + Pyridoxine 5-phosphate | cytosol | 2.7.1.35 | SEVCU071_RS08655 or WP_002473733.1 | -